One subsystem of target_model_Cluster19_t1pks (kaist-sbml/gem), a genome-scale metabolic model of an organism or community that the file does not name: 5 reactions and 8 genes.

1. Glutamate Decarboxylase, EC 4.1.1.15
   L-Glutamate + H+ => CO2 + 4-Aminobutanoate  (cytoplasm)
   Genes: SAP1_RS24120 or SAP1_RS18665

2. glutamate dehydrogenase (NAD, irreversible), EC 1.4.1.2, 1.4.1.3, 1.4.1.4
   H2O + Nicotinamide adenine dinucleotide + L-Glutamate => Ammonium + 2-Oxoglutarate + H+ + Nicotinamide adenine dinucleotide - reduced  (cytoplasm)
   Genes: SAP1_RS26250

3. glutamate synthase (NADH2), EC 1.4.1.14
   2-Oxoglutarate + L-Glutamine + H+ + Nicotinamide adenine dinucleotide - reduced => Nicotinamide adenine dinucleotide + 2 L-Glutamate  (cytoplasm)
   Genes: SAP1_RS32290 or SAP1_RS31950

4. glutamine synthetase, EC 6.3.1.2
   Ammonium + L-Glutamate + ATP => H+ + L-Glutamine + ADP + Phosphate  (cytoplasm)
   Genes: SAP1_RS31020 or SAP1_RS30760

5. glutaminase, EC 1.4.1.13, 1.4.7.1, 3.5.1.2
   H2O + L-Glutamine => L-Glutamate + Ammonium  (cytoplasm)
   Genes: SAP1_RS07065

Genes: SAP1_RS24120, SAP1_RS18665, SAP1_RS26250, SAP1_RS07065, SAP1_RS31020, SAP1_RS30760, SAP1_RS32290, SAP1_RS31950

Subsystem: Glutamate Metabolism